Transport, Outer Membrane Porin in an organism or community that the file does not name (part 2 of 3)
Subsystem of P3_H5 (Mvgnu/glyclact), a genome-scale metabolic model of an organism or community that the file does not name. It holds 283 reactions and 14 genes.
The model file names no subsystems; reactions are grouped by the subsystem or pathway that their identifiers have in BiGG, VMH, KEGG or MetaCyc, so a group may be only a fragment of its pathway.

reaction | equation | compartment | EC | gene rule | PMID
DUMPtex: DUMP transport via diffusion (extracellular to periplasm) | DUMP [extracellular space] <=> DUMP [periplasm] | several | - | GLKHGKOO_00918 or GLKHGKOO_01236 or GLKHGKOO_01771 or GLKHGKOO_01878 or GLKHGKOO_02061 or GLKHGKOO_02268 | -
DXYLONtex: D-xylonate transport via diffusion (extracellular) | D-Xylonate [extracellular space] <=> D-Xylonate [periplasm] | several | - | GLKHGKOO_01236 or GLKHGKOO_01771 | -
D_LACtex: D-lactate transport via diffusion (extracellular to periplasm) | D-Lactate [extracellular space] <=> D-Lactate [periplasm] | several | - | GLKHGKOO_00918 or GLKHGKOO_01236 or GLKHGKOO_01771 or GLKHGKOO_01878 or GLKHGKOO_02061 or GLKHGKOO_02268 | -
ETHAtex: Ethanolamine transport via diffusion (extracellular) | Ethanolamine [extracellular space] <=> Ethanolamine [periplasm] | several | - | GLKHGKOO_00918 or GLKHGKOO_01236 or GLKHGKOO_01771 or GLKHGKOO_01878 or GLKHGKOO_02061 or GLKHGKOO_02268 | -
ETHSO3tex: Ethanesulfonate transport via diffusion (extracellular to periplasm) | Ethanesulfonate [extracellular space] <=> Ethanesulfonate [periplasm] | several | - | GLKHGKOO_00918 or GLKHGKOO_01236 or GLKHGKOO_01771 or GLKHGKOO_01878 or GLKHGKOO_02061 or GLKHGKOO_02268 or GLKHGKOO_02814 or GLKHGKOO_03745 | -
ETOHtex: Ethanol transport via diffusion (extracellular to periplasm) | Ethanol [extracellular space] <=> Ethanol [periplasm] | several | - | GLKHGKOO_00918 or GLKHGKOO_01236 or GLKHGKOO_01771 or GLKHGKOO_01878 or GLKHGKOO_02061 or GLKHGKOO_02268 or GLKHGKOO_02814 or GLKHGKOO_03745 | -
F6Ptex: Fructose 6-phosphate transport via diffusion (extracellular to periplasm) | D-Fructose 6-phosphate [extracellular space] <=> D-Fructose 6-phosphate [periplasm] | several | - | GLKHGKOO_00918 or GLKHGKOO_01236 or GLKHGKOO_01771 or GLKHGKOO_01878 or GLKHGKOO_02061 or GLKHGKOO_02268 | -
FALDtex: Formaldehyde transport via diffusion (extracellular to periplasm) | Formaldehyde [extracellular space] <=> Formaldehyde [periplasm] | several | - | GLKHGKOO_00918 or GLKHGKOO_01236 or GLKHGKOO_01771 or GLKHGKOO_01878 or GLKHGKOO_02061 or GLKHGKOO_02268 | -
FE2tex: Iron (II) transport via diffusion (extracellular to periplasm) | Fe2+ [extracellular space] <=> Fe2+ [periplasm] | several | - | GLKHGKOO_00918 or GLKHGKOO_01236 or GLKHGKOO_01771 or GLKHGKOO_01878 or GLKHGKOO_02061 or GLKHGKOO_02268 or GLKHGKOO_02814 or GLKHGKOO_03485 or GLKHGKOO_03745 | -
FE3tex: Iron (III) transport via diffusion (extracellular to periplasm) | Iron (Fe3+) [extracellular space] <=> Iron (Fe3+) [periplasm] | several | - | GLKHGKOO_00918 or GLKHGKOO_01236 or GLKHGKOO_01771 or GLKHGKOO_01878 or GLKHGKOO_02061 or GLKHGKOO_02268 or GLKHGKOO_02814 or GLKHGKOO_03745 | -
FOAMtex: Formamide transport via diffusion extracellular to periplasm | Formamide [extracellular space] <=> Formamide [periplasm] | several | - | GLKHGKOO_00918 or GLKHGKOO_01236 or GLKHGKOO_01771 or GLKHGKOO_01878 or GLKHGKOO_02061 | -
FORtex: Formate transport via diffusion (extracellular to periplasm) | Formate [extracellular space] <=> Formate [periplasm] | several | - | GLKHGKOO_00918 or GLKHGKOO_01236 or GLKHGKOO_01771 or GLKHGKOO_01878 or GLKHGKOO_02061 or GLKHGKOO_02268 or GLKHGKOO_02814 or GLKHGKOO_03745 | -
FRULYStex: Fructoselysine transporter via diffusion (extracellular) | Fructoselysine [extracellular space] <=> Fructoselysine [periplasm] | several | - | GLKHGKOO_00918 or GLKHGKOO_01236 or GLKHGKOO_01771 or GLKHGKOO_01878 or GLKHGKOO_02061 or GLKHGKOO_02268 | -
FRUURtex: D-fructuronate transport via diffusion (extracellular) | D-Fructuronate [extracellular space] <=> D-Fructuronate [periplasm] | several | - | GLKHGKOO_00918 or GLKHGKOO_01236 or GLKHGKOO_01771 or GLKHGKOO_01878 or GLKHGKOO_02061 or GLKHGKOO_02268 | -
FRUtex: D-fructose transport via diffusion (extracellular to periplasm) | D-Fructose [extracellular space] <=> D-Fructose [periplasm] | several | - | GLKHGKOO_00918 or GLKHGKOO_01236 or GLKHGKOO_01771 or GLKHGKOO_01878 or GLKHGKOO_02061 or GLKHGKOO_02268 | -
FUCtex: L-fucose transport via diffusion (extracellular to periplasm) | L-Fucose [extracellular space] <=> L-Fucose [periplasm] | several | - | GLKHGKOO_00918 or GLKHGKOO_01236 or GLKHGKOO_01771 or GLKHGKOO_01878 or GLKHGKOO_02061 or GLKHGKOO_02268 | -
FUMtex: Fumarate transport via diffusion (extracellular to periplasm) | Fumarate [extracellular space] <=> Fumarate [periplasm] | several | - | GLKHGKOO_00918 or GLKHGKOO_01236 or GLKHGKOO_01771 or GLKHGKOO_01878 or GLKHGKOO_02061 or GLKHGKOO_02268 | -
FUSAtex: Fusidic acid transport via diffusion (extracellular to periplasm) | Fusidic acid [extracellular space] <=> Fusidic acid [periplasm] | several | - | GLKHGKOO_01236 or GLKHGKOO_01771 or GLKHGKOO_01878 or GLKHGKOO_02061 | -
G1Ptex: D-glucose 1-phosphate transport via diffusion | D-Glucose 1-phosphate [extracellular space] <=> D-Glucose 1-phosphate [periplasm] | several | - | GLKHGKOO_00918 or GLKHGKOO_01236 or GLKHGKOO_01771 or GLKHGKOO_01878 or GLKHGKOO_02061 or GLKHGKOO_02268 | -
G3PCtex: Glycero-3-phosphocholine transport via diffusion (extracellular to periplasm) | Sn-Glycero-3-phosphocholine [extracellular space] <=> Sn-Glycero-3-phosphocholine [periplasm] | several | - | GLKHGKOO_00918 or GLKHGKOO_01236 or GLKHGKOO_01771 or GLKHGKOO_01878 or GLKHGKOO_02061 or GLKHGKOO_02268 | -
G3PEtex: Glycero-3-phosphoethanolamine transport via diffusion (extracellular to periplasm) | Sn-Glycero-3-phosphoethanolamine [extracellular space] <=> Sn-Glycero-3-phosphoethanolamine [periplasm] | several | - | GLKHGKOO_00918 or GLKHGKOO_01236 or GLKHGKOO_01771 or GLKHGKOO_01878 or GLKHGKOO_02061 or GLKHGKOO_02268 | -
G3PGtex: Glycerophoglycerol transport via diffusion (extracellular to periplasm) | Glycerophosphoglycerol [extracellular space] <=> Glycerophosphoglycerol [periplasm] | several | - | GLKHGKOO_00918 or GLKHGKOO_01236 or GLKHGKOO_01771 or GLKHGKOO_01878 or GLKHGKOO_02061 or GLKHGKOO_02268 | -
G3PItex: Glycero-3-phospho-1-inositol transport via diffusion (extracellular to periplasm) | Sn-Glycero-3-phospho-1-inositol [extracellular space] <=> Sn-Glycero-3-phospho-1-inositol [periplasm] | several | - | GLKHGKOO_00918 or GLKHGKOO_01236 or GLKHGKOO_01771 or GLKHGKOO_01878 or GLKHGKOO_02061 or GLKHGKOO_02268 | -
G3PStex: Glycerophosphserine transport via diffusion (extracellular to periplasm) | Glycerophosphoserine [extracellular space] <=> Glycerophosphoserine [periplasm] | several | - | GLKHGKOO_00918 or GLKHGKOO_01236 or GLKHGKOO_01771 or GLKHGKOO_01878 or GLKHGKOO_02061 or GLKHGKOO_02268 | -
G6Ptex: Glucose 6-phosphate transport via diffusion (extracellular to periplasm) | D-Glucose 6-phosphate [extracellular space] <=> D-Glucose 6-phosphate [periplasm] | several | - | GLKHGKOO_00918 or GLKHGKOO_01236 or GLKHGKOO_01771 or GLKHGKOO_01878 or GLKHGKOO_02061 or GLKHGKOO_02268 | -
GAL1Ptex: D-galactose 1-phosphate transport via diffusion (extracellular to periplasm) | Alpha-D-Galactose 1-phosphate [extracellular space] <=> Alpha-D-Galactose 1-phosphate [periplasm] | several | - | GLKHGKOO_00918 or GLKHGKOO_01236 or GLKHGKOO_01771 or GLKHGKOO_01878 or GLKHGKOO_02061 or GLKHGKOO_02268 | -
GALAMtex: D Galactosamine transport transport via diffusion extracellular to periplasm | D Galactosamine C6H13NO5 [extracellular space] <=> D Galactosamine C6H13NO5 [periplasm] | several | - | GLKHGKOO_01236 or GLKHGKOO_01771 or GLKHGKOO_01878 or GLKHGKOO_02061 | -
GALBDtex: Beta D-galactose transport via diffusion (extracellular to periplasm) | Beta D-Galactose [extracellular space] <=> Beta D-Galactose [periplasm] | several | - | GLKHGKOO_00918 or GLKHGKOO_01236 or GLKHGKOO_01771 or GLKHGKOO_01878 or GLKHGKOO_02061 or GLKHGKOO_02268 | -
GALCTNLtex: L-galactonate transport via diffusion (extracellular to periplasm) | L-Galactonate [extracellular space] <=> L-Galactonate [periplasm] | several | - | GLKHGKOO_00918 or GLKHGKOO_01236 or GLKHGKOO_01771 or GLKHGKOO_01878 or GLKHGKOO_02061 or GLKHGKOO_02268 | -
GALCTNtex: D-galactonate transport via diffusion (extracellular to periplasm) | D-Galactonate [extracellular space] <=> D-Galactonate [periplasm] | several | - | GLKHGKOO_00918 or GLKHGKOO_01236 or GLKHGKOO_01771 or GLKHGKOO_01878 or GLKHGKOO_02061 or GLKHGKOO_02268 | -
GALCTtex: D-galactarte transport via diffusion (extracellular to periplasm) | D-Galactarate [extracellular space] <=> D-Galactarate [periplasm] | several | - | GLKHGKOO_00918 or GLKHGKOO_01236 or GLKHGKOO_01771 or GLKHGKOO_01878 or GLKHGKOO_02061 or GLKHGKOO_02268 | -
GALTtex: Galactitol transport via diffusion (extracellular to periplasm) | Galactitol [extracellular space] <=> Galactitol [periplasm] | several | - | GLKHGKOO_00918 or GLKHGKOO_01236 or GLKHGKOO_01771 or GLKHGKOO_01878 or GLKHGKOO_02061 or GLKHGKOO_02268 | -
GALURtex: D-galacturonate transport via diffusion (extracellular to periplasm) | D-Galacturonate [extracellular space] <=> D-Galacturonate [periplasm] | several | - | GLKHGKOO_00918 or GLKHGKOO_01236 or GLKHGKOO_01771 or GLKHGKOO_01878 or GLKHGKOO_02061 or GLKHGKOO_02268 or GLKHGKOO_02814 or GLKHGKOO_03745 | -
GALtex: D-galactose transport via diffusion (extracellular to periplasm) | D-Galactose [extracellular space] <=> D-Galactose [periplasm] | several | - | GLKHGKOO_00918 or GLKHGKOO_01236 or GLKHGKOO_01771 or GLKHGKOO_01878 or GLKHGKOO_02061 or GLKHGKOO_02268 | -
GAMAN6Ptex: D-glucosamine 6-phosphate transport via diffusion (extracellular to periplasm) | D-Glucosamine 6-phosphate [extracellular space] <=> D-Glucosamine 6-phosphate [periplasm] | several | - | GLKHGKOO_00918 or GLKHGKOO_01236 or GLKHGKOO_01771 or GLKHGKOO_01878 or GLKHGKOO_02061 or GLKHGKOO_02268 | -
GAMtex: D-glucosamine transport via diffusion (extracellular to periplasm) | D-Glucosamine [extracellular space] <=> D-Glucosamine [periplasm] | several | - | GLKHGKOO_00918 or GLKHGKOO_01236 or GLKHGKOO_01771 or GLKHGKOO_01878 or GLKHGKOO_02061 or GLKHGKOO_02268 | -
GBBTNtex: Gamma-butyrobetaine transport via diffusion (extracellular to periplasm) | Gamma-butyrobetaine [extracellular space] <=> Gamma-butyrobetaine [periplasm] | several | - | GLKHGKOO_00918 or GLKHGKOO_01236 or GLKHGKOO_01771 or GLKHGKOO_01878 or GLKHGKOO_02061 or GLKHGKOO_02268 | -
GDPtex: GDP transport via diffusion (extracellular to periplasm) | GDP [extracellular space] <=> GDP [periplasm] | several | - | GLKHGKOO_00918 or GLKHGKOO_01236 or GLKHGKOO_01771 or GLKHGKOO_01878 or GLKHGKOO_02061 or GLKHGKOO_02268 | -
GLCNtex: D-gluconate transport via diffusion (extracellular to periplasm) | D-Gluconate [extracellular space] <=> D-Gluconate [periplasm] | several | - | GLKHGKOO_00918 or GLKHGKOO_01236 or GLKHGKOO_01771 or GLKHGKOO_01878 or GLKHGKOO_02061 or GLKHGKOO_02268 | -
GLCRtex: D-glucarate transport via diffusion (extracellular to periplasm) | D-Glucarate [extracellular space] <=> D-Glucarate [periplasm] | several | - | GLKHGKOO_00918 or GLKHGKOO_01236 or GLKHGKOO_01771 or GLKHGKOO_01878 or GLKHGKOO_02061 or GLKHGKOO_02268 | -
GLCUR1Ptex: D-glucuronate 1-phosphate transport via diffusion (extracellular to periplasm) | D-Glucuronate 1-phosphate [extracellular space] <=> D-Glucuronate 1-phosphate [periplasm] | several | - | GLKHGKOO_00918 or GLKHGKOO_01236 or GLKHGKOO_01771 or GLKHGKOO_01878 or GLKHGKOO_02061 or GLKHGKOO_02268 | -
GLCURtex: D-glucuronat transport via diffusion (extracellular to periplasm) | D-Glucuronate [extracellular space] <=> D-Glucuronate [periplasm] | several | - | GLKHGKOO_00918 or GLKHGKOO_01236 or GLKHGKOO_01771 or GLKHGKOO_01878 or GLKHGKOO_02061 or GLKHGKOO_02268 or GLKHGKOO_02814 or GLKHGKOO_03745 | -
GLCtex: Glucose transport via diffusion (extracellular to periplasm) | D-Glucose [extracellular space] <=> D-Glucose [periplasm] | several | - | GLKHGKOO_01236 or GLKHGKOO_01771 or GLKHGKOO_01878 or GLKHGKOO_02061 | -
GLNtex: L-glutamine transport via diffusion (extracellular to periplasm) | L-Glutamine [extracellular space] <=> L-Glutamine [periplasm] | several | - | GLKHGKOO_00918 or GLKHGKOO_01236 or GLKHGKOO_01771 or GLKHGKOO_01878 or GLKHGKOO_02061 or GLKHGKOO_02268 | -
GLUtex: L-glutamate transport via diffusion (extracellular to periplasm) | L-Glutamate [extracellular space] <=> L-Glutamate [periplasm] | several | - | GLKHGKOO_00918 or GLKHGKOO_01236 or GLKHGKOO_01771 or GLKHGKOO_01878 or GLKHGKOO_02061 or GLKHGKOO_02268 | -
GLYALDtex: Glyceraldehyde transport via diffusion (extracellular to periplasm) | D-Glyceraldehyde [extracellular space] <=> D-Glyceraldehyde [periplasm] | several | - | GLKHGKOO_00918 or GLKHGKOO_01236 or GLKHGKOO_01771 or GLKHGKOO_01878 or GLKHGKOO_02061 or GLKHGKOO_02268 | -
GLYBtex: Glycine betaine transport via diffusion (extracellular to periplasm) | Glycine betaine [extracellular space] <=> Glycine betaine [periplasm] | several | - | GLKHGKOO_00918 or GLKHGKOO_01236 or GLKHGKOO_01771 or GLKHGKOO_01878 or GLKHGKOO_02061 or GLKHGKOO_02268 | -
GLYC2Ptex: Glycerol-2-phosphate transport via diffusion (extracellular to periplasm) | Glycerol 2-phosphate [extracellular space] <=> Glycerol 2-phosphate [periplasm] | several | - | GLKHGKOO_00918 or GLKHGKOO_01236 or GLKHGKOO_01771 or GLKHGKOO_01878 or GLKHGKOO_02061 or GLKHGKOO_02268 | -
GLYC3Ptex: Glycerol-3-phosphate transport via diffusion (extracellular to periplasm) | Glycerol 3-phosphate [extracellular space] <=> Glycerol 3-phosphate [periplasm] | several | - | GLKHGKOO_00918 or GLKHGKOO_01236 or GLKHGKOO_01771 or GLKHGKOO_01878 or GLKHGKOO_02061 or GLKHGKOO_02268 | -
GLYCAtex: D-glycerate transport via diffusion (extracellular to periplasm) | (R)-Glycerate [extracellular space] <=> (R)-Glycerate [periplasm] | several | - | GLKHGKOO_00918 or GLKHGKOO_01236 or GLKHGKOO_01771 or GLKHGKOO_01878 or GLKHGKOO_02061 or GLKHGKOO_02268 | -
GLYCLTtex: Glycolate transport via diffusion (extracellular to periplasm) | Glycolate [extracellular space] <=> Glycolate [periplasm] | several | - | GLKHGKOO_00918 or GLKHGKOO_01236 or GLKHGKOO_01771 or GLKHGKOO_01878 or GLKHGKOO_02061 or GLKHGKOO_02268 | -
GLYCtex: Glycerol transport via diffusion (extracellular to periplasm) | Glycerol [extracellular space] <=> Glycerol [periplasm] | several | - | GLKHGKOO_00918 or GLKHGKOO_01236 or GLKHGKOO_01771 or GLKHGKOO_01878 or GLKHGKOO_02061 or GLKHGKOO_02268 or GLKHGKOO_02814 or GLKHGKOO_03745 | -
GLYtex: Glycine transport via diffusion (extracellular to periplasm) | Glycine [extracellular space] <=> Glycine [periplasm] | several | - | GLKHGKOO_00918 or GLKHGKOO_01236 or GLKHGKOO_01771 or GLKHGKOO_01878 or GLKHGKOO_02061 or GLKHGKOO_02268 | -
GMPtex: GMP transport via diffusion (extracellular to periplasm) | GMP [extracellular space] <=> GMP [periplasm] | several | - | GLKHGKOO_00918 or GLKHGKOO_01236 or GLKHGKOO_01771 or GLKHGKOO_01878 or GLKHGKOO_02061 or GLKHGKOO_02268 | -
GSNtex: Guanosine transport via diffusion (extracellular to periplasm) | Guanosine [extracellular space] <=> Guanosine [periplasm] | several | - | GLKHGKOO_00918 or GLKHGKOO_01236 or GLKHGKOO_01771 or GLKHGKOO_01878 or GLKHGKOO_02061 or GLKHGKOO_02268 | -
GTHRDtex: Glutathione transport via diffusion (extracellular to periplasm) | Reduced glutathione [extracellular space] <=> Reduced glutathione [periplasm] | several | - | GLKHGKOO_00918 or GLKHGKOO_01236 or GLKHGKOO_01771 or GLKHGKOO_01878 or GLKHGKOO_02061 or GLKHGKOO_02268 | -
GTPtex: GTP transport via diffusion (extracellular to periplasm) | GTP [extracellular space] <=> GTP [periplasm] | several | - | GLKHGKOO_00918 or GLKHGKOO_01236 or GLKHGKOO_01771 or GLKHGKOO_01878 or GLKHGKOO_02061 or GLKHGKOO_02268 | -
H2O2tex: Hydrogen peroxide transport via diffusion (external) | Hydrogen peroxide [extracellular space] <=> Hydrogen peroxide [periplasm] | several | - | GLKHGKOO_00918 or GLKHGKOO_01236 or GLKHGKOO_01771 or GLKHGKOO_01878 or GLKHGKOO_02061 or GLKHGKOO_02268 (can also be spontaneous) | -
H2Otex: H2O transport via diffusion (extracellular to periplasm) | H2O [extracellular space] <=> H2O [periplasm] | several | - | GLKHGKOO_00897 or GLKHGKOO_00918 or GLKHGKOO_01236 or GLKHGKOO_01771 or GLKHGKOO_01878 or GLKHGKOO_01969 or GLKHGKOO_02061 or GLKHGKOO_02268 or GLKHGKOO_02814 or GLKHGKOO_03745 or GLKHGKOO_03980 (can also be spontaneous) | -
H2Stex: H2s transport via diffusion (extracellular to periplasm) | Hydrogen sulfide [extracellular space] <=> Hydrogen sulfide [periplasm] | several | - | GLKHGKOO_00918 or GLKHGKOO_01236 or GLKHGKOO_01771 or GLKHGKOO_01878 or GLKHGKOO_02061 or GLKHGKOO_02268 | -
H2tex: Hydrogen transport via diffusion (extracellular to periplasm) | Hydrogen [extracellular space] <=> Hydrogen [periplasm] | several | - | GLKHGKOO_00918 or GLKHGKOO_01236 or GLKHGKOO_01771 or GLKHGKOO_01878 or GLKHGKOO_02061 or GLKHGKOO_02268 or GLKHGKOO_02814 or GLKHGKOO_03745 | -
HCINNMtex: 3-hydroxycinnamic acid transport via diffusion (extracellular to periplasm) | 3-hydroxycinnamic acid [extracellular space] <=> 3-hydroxycinnamic acid [periplasm] | several | - | GLKHGKOO_00918 or GLKHGKOO_01236 or GLKHGKOO_01771 or GLKHGKOO_01878 or GLKHGKOO_02061 or GLKHGKOO_02268 | -
HG2tex: Mercury (Hg+2) transport via diffusion (extracellular to periplasm) | Mercury charged 2 [extracellular space] <=> Mercury charged 2 [periplasm] | several | - | GLKHGKOO_00918 or GLKHGKOO_01236 or GLKHGKOO_01771 or GLKHGKOO_01878 or GLKHGKOO_02061 or GLKHGKOO_02268 | -
HIStex: L-histidine transport via diffusion (extracellular to periplasm) | L-Histidine [extracellular space] <=> L-Histidine [periplasm] | several | - | GLKHGKOO_00918 or GLKHGKOO_01236 or GLKHGKOO_01771 or GLKHGKOO_01878 or GLKHGKOO_02061 or GLKHGKOO_02268 | -
HOMtex: L-homoserine transport via diffusion (extracellular to periplasm) | L-Homoserine [extracellular space] <=> L-Homoserine [periplasm] | several | - | GLKHGKOO_00918 or GLKHGKOO_01236 or GLKHGKOO_01771 or GLKHGKOO_01878 or GLKHGKOO_02061 or GLKHGKOO_02268 | -
HPPPNtex: 3-(3-hydroxyphenyl)propionate transport via diffusion (extracellular to periplasm) | 3-(3-hydroxy-phenyl)propionate [extracellular space] <=> 3-(3-hydroxy-phenyl)propionate [periplasm] | several | - | GLKHGKOO_00918 or GLKHGKOO_01236 or GLKHGKOO_01771 or GLKHGKOO_01878 or GLKHGKOO_02061 or GLKHGKOO_02268 | -
HXAtex: Hexanoate transport via diffusion (extracellular to periplasm) | Hexanoate (n-C6:0) [extracellular space] <=> Hexanoate (n-C6:0) [periplasm] | several | - | GLKHGKOO_00918 or GLKHGKOO_01236 or GLKHGKOO_01771 or GLKHGKOO_01878 or GLKHGKOO_02061 or GLKHGKOO_02268 | -
HYXNtex: Hypoxanthine transport via diffusion (extracellular to periplasm) | Hypoxanthine [extracellular space] <=> Hypoxanthine [periplasm] | several | - | GLKHGKOO_00918 or GLKHGKOO_01236 or GLKHGKOO_01771 or GLKHGKOO_01878 or GLKHGKOO_02061 or GLKHGKOO_02268 or GLKHGKOO_02814 or GLKHGKOO_03745 | -
Htex: Proton transport via diffusion (extracellular to periplasm) | H+ [extracellular space] <=> H+ [periplasm] | several | - | GLKHGKOO_00918 or GLKHGKOO_01236 or GLKHGKOO_01771 or GLKHGKOO_01878 or GLKHGKOO_02061 or GLKHGKOO_02268 or GLKHGKOO_02814 or GLKHGKOO_03745 | -
ICITtex: Citrate transport via diffusion extracellular to periplasm | Isocitrate [extracellular space] <=> Isocitrate [periplasm] | several | - | GLKHGKOO_00918 or GLKHGKOO_01236 or GLKHGKOO_01771 or GLKHGKOO_01878 or GLKHGKOO_02061 | -
IDONtex: L-idonate transport via diffusion (extracellular to periplasm) | L-Idonate [extracellular space] <=> L-Idonate [periplasm] | several | - | GLKHGKOO_00918 or GLKHGKOO_01236 or GLKHGKOO_01771 or GLKHGKOO_01878 or GLKHGKOO_02061 or GLKHGKOO_02268 | -
ILEtex: L-isoleucine transport via diffusion (extracellular to periplasm) | L-Isoleucine [extracellular space] <=> L-Isoleucine [periplasm] | several | - | GLKHGKOO_00918 or GLKHGKOO_01236 or GLKHGKOO_01771 or GLKHGKOO_01878 or GLKHGKOO_02061 or GLKHGKOO_02268 or GLKHGKOO_02814 or GLKHGKOO_03745 | -
IMPtex: IMP transport via diffusion (extracellular to periplasm) | IMP [extracellular space] <=> IMP [periplasm] | several | - | GLKHGKOO_00918 or GLKHGKOO_01236 or GLKHGKOO_01771 or GLKHGKOO_01878 or GLKHGKOO_02061 or GLKHGKOO_02268 | -
INDOLEtex: Indole transport via diffusion (extracellular to periplasm) | Indole [extracellular space] <=> Indole [periplasm] | several | - | GLKHGKOO_00918 or GLKHGKOO_01236 or GLKHGKOO_01771 or GLKHGKOO_01878 or GLKHGKOO_02061 or GLKHGKOO_02268 | -
INSTtex: Inositol transport via diffusion (extracellular to periplasm) | Myo-Inositol [extracellular space] <=> Myo-Inositol [periplasm] | several | - | GLKHGKOO_00918 or GLKHGKOO_01236 or GLKHGKOO_01771 or GLKHGKOO_01878 or GLKHGKOO_02061 or GLKHGKOO_02268 | -
ISETACtex: Isethionate transport via diffusion (extracellular to periplasm) | Isethionic acid [extracellular space] <=> Isethionic acid [periplasm] | several | - | GLKHGKOO_00918 or GLKHGKOO_01236 or GLKHGKOO_01771 or GLKHGKOO_01878 or GLKHGKOO_02061 or GLKHGKOO_02268 or GLKHGKOO_02814 or GLKHGKOO_03745 | -
Ktex: Potassium transport via diffusion (extracellular to periplasm) | Potassium [extracellular space] <=> Potassium [periplasm] | several | - | GLKHGKOO_00918 or GLKHGKOO_01236 or GLKHGKOO_01771 or GLKHGKOO_01878 or GLKHGKOO_02061 or GLKHGKOO_02268 or GLKHGKOO_02814 or GLKHGKOO_03745 | -
LALADGLUtex: L-alanyl-D-glutamate transport via diffusion (extracellular to periplasm) | L-alanine-D-glutamate [extracellular space] <=> L-alanine-D-glutamate [periplasm] | several | - | GLKHGKOO_01236 or GLKHGKOO_01771 or GLKHGKOO_01878 or GLKHGKOO_02061 | -
LALALGLUtex: L-alanyl-L-glutamate transport via diffusion (extracellular to periplasm) | L-alanine-L-glutamate [extracellular space] <=> L-alanine-L-glutamate [periplasm] | several | - | GLKHGKOO_01236 or GLKHGKOO_01771 or GLKHGKOO_01878 or GLKHGKOO_02061 | -
LCTStex: Lactose transport via diffusion (extracellular to periplasm) | Lactose [extracellular space] <=> Lactose [periplasm] | several | - | GLKHGKOO_00918 or GLKHGKOO_01236 or GLKHGKOO_01771 or GLKHGKOO_01878 or GLKHGKOO_02061 or GLKHGKOO_02268 | -
LEUtex: L-leucine transport via diffusion (extracellular to periplasm) | L-Leucine [extracellular space] <=> L-Leucine [periplasm] | several | - | GLKHGKOO_00918 or GLKHGKOO_01236 or GLKHGKOO_01771 or GLKHGKOO_01878 or GLKHGKOO_02061 or GLKHGKOO_02268 or GLKHGKOO_02814 or GLKHGKOO_03745 | -
LIPOtex: Lipoate transport via diffusion (extracellular to periplasm) | Lipoate [extracellular space] <=> Lipoate [periplasm] | several | - | GLKHGKOO_01236 or GLKHGKOO_01771 or GLKHGKOO_01878 or GLKHGKOO_02061 | -
LYStex: L-lysine transport via diffusion (extracellular to periplasm) | L-Lysine [extracellular space] <=> L-Lysine [periplasm] | several | - | GLKHGKOO_00918 or GLKHGKOO_01236 or GLKHGKOO_01771 or GLKHGKOO_01878 or GLKHGKOO_02061 or GLKHGKOO_02268 or GLKHGKOO_02814 or GLKHGKOO_03745 | -
LYXtex: L-Lyxose transport via diffusion (extracellular to periplasm) | L-Lyxose [extracellular space] <=> L-Lyxose [periplasm] | several | - | GLKHGKOO_00918 or GLKHGKOO_01236 or GLKHGKOO_01771 or GLKHGKOO_01878 or GLKHGKOO_02061 or GLKHGKOO_02268 | -
L_LACtex: L-lactate transport via diffusion (extracellular to periplasm) | L-Lactate [extracellular space] <=> L-Lactate [periplasm] | several | - | GLKHGKOO_00918 or GLKHGKOO_01236 or GLKHGKOO_01771 or GLKHGKOO_01878 or GLKHGKOO_02061 or GLKHGKOO_02268 | -
MALDtex: D-Malate transport via diffusion (extracellular to periplasm) | D-Malate [extracellular space] <=> D-Malate [periplasm] | several | - | GLKHGKOO_00918 or GLKHGKOO_01236 or GLKHGKOO_01771 or GLKHGKOO_01878 or GLKHGKOO_02061 or GLKHGKOO_02268 | -
MALtex: Malate transport via diffusion (extracellular to periplasm) | L-Malate [extracellular space] <=> L-Malate [periplasm] | several | - | GLKHGKOO_00918 or GLKHGKOO_01236 or GLKHGKOO_01771 or GLKHGKOO_01878 or GLKHGKOO_02061 or GLKHGKOO_02268 | -
MAN6Ptex: Mannose 6-phosphate transport via diffusion (extracellular to periplasm) | D-Mannose 6-phosphate [extracellular space] <=> D-Mannose 6-phosphate [periplasm] | several | - | GLKHGKOO_00918 or GLKHGKOO_01236 or GLKHGKOO_01771 or GLKHGKOO_01878 or GLKHGKOO_02061 or GLKHGKOO_02268 | -
MANGLYCtex: 2-O-alpha-mannosyl-D-glycerate transport via diffusion (extracellular to periplasm) | 2(alpha-D-Mannosyl)-D-glycerate [extracellular space] <=> 2(alpha-D-Mannosyl)-D-glycerate [periplasm] | several | - | GLKHGKOO_00918 or GLKHGKOO_01236 or GLKHGKOO_01771 or GLKHGKOO_01878 or GLKHGKOO_02061 or GLKHGKOO_02268 | -
MANtex: D-mannose transport via diffusion (extracellular to periplasm) | D-Mannose [extracellular space] <=> D-Mannose [periplasm] | several | - | GLKHGKOO_00918 or GLKHGKOO_01236 or GLKHGKOO_01771 or GLKHGKOO_01878 or GLKHGKOO_02061 or GLKHGKOO_02268 | -
MELIBtex: Melibiose transport via diffusion (extracellular to periplasm) | Melibiose [extracellular space] <=> Melibiose [periplasm] | several | - | GLKHGKOO_00918 or GLKHGKOO_01236 or GLKHGKOO_01771 or GLKHGKOO_01878 or GLKHGKOO_02061 or GLKHGKOO_02268 | -
MEOHtex: Methanol transport via diffusion (extracellular to periplasm) | Methanol [extracellular space] <=> Methanol [periplasm] | several | - | GLKHGKOO_01236 or GLKHGKOO_01771 or GLKHGKOO_01878 or GLKHGKOO_02061 or GLKHGKOO_02814 or GLKHGKOO_03745 (can also be spontaneous) | -
METDtex: D-methionine transport via diffusion (extracellular to periplasm) | D-Methionine [extracellular space] <=> D-Methionine [periplasm] | several | - | GLKHGKOO_00918 or GLKHGKOO_01236 or GLKHGKOO_01771 or GLKHGKOO_01878 or GLKHGKOO_02061 or GLKHGKOO_02268 | -
METSOX1tex: L-methionine S-oxide diffusion (extracellular) | L-Methionine Sulfoxide [extracellular space] <=> L-Methionine Sulfoxide [periplasm] | several | - | GLKHGKOO_00918 or GLKHGKOO_01236 or GLKHGKOO_01771 or GLKHGKOO_01878 or GLKHGKOO_02061 or GLKHGKOO_02268 | -